A KEGG organism pathway
Organism: Verrucomicrobia bacterium IMCC26134 (Prokaryotes > Bacteria > Verrucomicrobiota > unclassified Verrucomicrobia)
Genes are placed on KEGG's reference pathway by orthology. The organism may not use every step.

## Reaction sequence 1
(1) UDP-glucose => UDP-glucuronate. UDP-glucose + H2O + 2 NAD+ <=> UDP-glucuronate + 2 NADH + 2 H+ (R00286, EC 1.1.1.22). Catalysed by UDPglucose 6-dehydrogenase: IMCC26134_02155.
(2) UDP-glucuronate <=> UDP-D-galacturonate (R01385, EC 5.1.3.6). Catalysed by UDP-glucuronate 4-epimerase: IMCC26134_01085.

## Further reactions
L-Ribulose 5-phosphate <=> D-Xylulose 5-phosphate (R05850, EC 5.1.3.4). Catalysed by L-ribulose-5-phosphate 4-epimerase: araD (IMCC26134_07555).
D-Glucuronolactone <=> D-Glucarate. D-Glucuronolactone + NAD+ + 2 H2O <=> D-Glucarate + NADH + H+ (R02957, EC 1.2.1.3). Catalysed by aldehyde dehydrogenase (NAD+): IMCC26134_07935.
2,5-Dioxopentanoate <=> 2-Oxoglutarate. 2,5-Dioxopentanoate + NADP+ + H2O <=> 2-Oxoglutarate + NADPH + H+ (R00264, EC 1.2.1.3). Catalysed by aldehyde dehydrogenase (NAD+): IMCC26134_07935.

Name of this pathway: Ascorbate and aldarate metabolism - Verrucomicrobia bacterium IMCC26134
KEGG pathway vba00053
Class: Metabolism > Carbohydrate metabolism

## Modules complete in this genome
UDP-GlcA/GalA biosynthesis, UDP-Glc => UDP-GlcA => UDP-GalA (M00999)
